Psychrobacter_sp__S10_bc08__testmultiplegenomes_RAST_fbamodel_SEED_model (TheMEMOLab/SalmonMicrobialGenomeAtlas_SMGA): Pyruvate metabolism
Organism: Psychrobacter sp.
11 reactions and 16 genes.
The model file names no subsystems; reactions are grouped by the subsystem or pathway that their identifiers have in BiGG, VMH, KEGG or MetaCyc, so a group may be only a fragment of its pathway.

1. phosphate oxaloacetate carboxy lyase adding phosphatephosphoenolpyruvate forming (rxn00251_c0), EC 4.1.1.31
   Phosphate + Oxaloacetate + H+ <=> H2O + CO2 + Phosphoenolpyruvate  (cytosol_0)
   Genes: Psychrobacter_sp._S10_bc08__testmultiplegenomes.RAST.CDS.2257

2. S Lactoylglutathione hydrolase (rxn01274_c0), EC 3.1.2.6
   H2O + (R)-S-Lactoylglutathione => GSH + H+ + D-Lactate  (cytosol_0)
   Genes: Psychrobacter_sp._S10_bc08__testmultiplegenomes.RAST.CDS.2174

3. S Lactoylglutathione methylglyoxal lyase isomerizing (rxn01834_c0), EC 4.4.1.5
   (R)-S-Lactoylglutathione <=> GSH + 2-Oxopropanal  (cytosol_0)
   Genes: Psychrobacter_sp._S10_bc08__testmultiplegenomes.RAST.CDS.521 or Psychrobacter_sp._S10_bc08__testmultiplegenomes.RAST.CDS.574

4. Lactate NAD plus oxidoreductase (rxn00500_c0), EC 1.1.1.28
   NAD + D-Lactate <=> NADH + Pyruvate + H+  (cytosol_0)
   Genes: Psychrobacter_sp._S10_bc08__testmultiplegenomes.RAST.CDS.2322 or Psychrobacter_sp._S10_bc08__testmultiplegenomes.RAST.CDS.1952

5. ATP:pyruvate,water phosphotransferase (rxn00147_c0), EC 2.7.9.2
   H2O + ATP + Pyruvate => Phosphate + AMP + Phosphoenolpyruvate + 3 H+  (cytosol_0)
   Genes: Psychrobacter_sp._S10_bc08__testmultiplegenomes.RAST.CDS.2669

6. Lactate ferricytochrome c 2 oxidoreductase (rxn00146_c0), EC 1.1.2.4
   2 Cytochrome c3+ + D-Lactate <=> Pyruvate + 2 H+ + 2 Cytochrome c2+  (cytosol_0)
   Genes: Psychrobacter_sp._S10_bc08__testmultiplegenomes.RAST.CDS.1735 or Psychrobacter_sp._S10_bc08__testmultiplegenomes.RAST.CDS.1734 or Psychrobacter_sp._S10_bc08__testmultiplegenomes.RAST.CDS.1733

7. (S)-Lactate:ferricytochrome-c 2-oxidoreductase (rxn00145_c0), EC 1.1.2.3
   2 Cytochrome c3+ + L-Lactate <=> Pyruvate + 2 H+ + 2 Cytochrome c2+  (cytosol_0)
   Genes: Psychrobacter_sp._S10_bc08__testmultiplegenomes.RAST.CDS.2321 or Psychrobacter_sp._S10_bc08__testmultiplegenomes.RAST.CDS.1469

8. acetyl CoA glyoxylate C acetyltransferase thioester hydrolysing carboxymethyl forming (rxn00330_c0), EC 2.3.3.9, 4.1.3.2
   H2O + Acetyl-CoA + Glyoxalate => CoA + H+ + L-Malate  (cytosol_0)
   Genes: Psychrobacter_sp._S10_bc08__testmultiplegenomes.RAST.CDS.1478

9. S malate NAD plus oxidoreductase decarboxylating (rxn00159_c0), EC 1.1.1.38, 1.1.1.39
   NAD + L-Malate => NADH + CO2 + Pyruvate  (cytosol_0)
   Genes: Psychrobacter_sp._S10_bc08__testmultiplegenomes.RAST.CDS.2011

10. (S)-Malate:NADP+ oxidoreductase(oxaloacetate-decarboxylating) (rxn00161_c0), EC 1.1.1.40
   NADP + L-Malate => NADPH + CO2 + Pyruvate  (cytosol_0)
   Genes: Psychrobacter_sp._S10_bc08__testmultiplegenomes.RAST.CDS.2047

11. (S)-lactaldehyde:NAD+ oxidoreductase (rxn01053_c0), EC 1.2.1.-, 1.2.1.21, 1.2.1.22
   H2O + NAD + L-Lactaldehyde <=> NADH + 2 H+ + L-Lactate  (cytosol_0)
   Genes: Psychrobacter_sp._S10_bc08__testmultiplegenomes.RAST.CDS.2297

Genes: Psychrobacter_sp._S10_bc08__testmultiplegenomes.RAST.CDS.2669, Psychrobacter_sp._S10_bc08__testmultiplegenomes.RAST.CDS.2257, Psychrobacter_sp._S10_bc08__testmultiplegenomes.RAST.CDS.2322, Psychrobacter_sp._S10_bc08__testmultiplegenomes.RAST.CDS.1952, Psychrobacter_sp._S10_bc08__testmultiplegenomes.RAST.CDS.2011, Psychrobacter_sp._S10_bc08__testmultiplegenomes.RAST.CDS.2047, Psychrobacter_sp._S10_bc08__testmultiplegenomes.RAST.CDS.2174, Psychrobacter_sp._S10_bc08__testmultiplegenomes.RAST.CDS.1478, Psychrobacter_sp._S10_bc08__testmultiplegenomes.RAST.CDS.521, Psychrobacter_sp._S10_bc08__testmultiplegenomes.RAST.CDS.574, Psychrobacter_sp._S10_bc08__testmultiplegenomes.RAST.CDS.1735, Psychrobacter_sp._S10_bc08__testmultiplegenomes.RAST.CDS.1734, Psychrobacter_sp._S10_bc08__testmultiplegenomes.RAST.CDS.1733, Psychrobacter_sp._S10_bc08__testmultiplegenomes.RAST.CDS.2321, Psychrobacter_sp._S10_bc08__testmultiplegenomes.RAST.CDS.1469, Psychrobacter_sp._S10_bc08__testmultiplegenomes.RAST.CDS.2297